A KEGG organism pathway
Organism: Entomomonas asaccharolytica (Prokaryotes > Bacteria > other Gammaproteobacteria > Entomomonas)
Derived from the reference map by orthology, which does not show that the pathway is active here.

Reaction sequence 1:
1) 3,4-Dihydroxyphenylacetate => 2-Hydroxy-5-carboxymethylmuconate semialdehyde. 3,4-Dihydroxyphenylacetate + Oxygen <=> 2-Hydroxy-5-carboxymethylmuconate semialdehyde (R03303, EC 1.13.11.15). Catalysed by 3,4-dihydroxyphenylacetate 2,3-dioxygenase: hpaD (JHT90_12420).
2) 2-Hydroxy-5-carboxymethylmuconate semialdehyde => 5-Carboxymethyl-2-hydroxymuconate. 2-Hydroxy-5-carboxymethylmuconate semialdehyde + NAD+ + H2O <=> 5-Carboxymethyl-2-hydroxymuconate + NADH + H+ (R04418, EC 1.2.1.60). Catalysed by 5-carboxymethyl-2-hydroxymuconic-semialdehyde dehydrogenase: hpaE (JHT90_12415).
3) 5-Carboxymethyl-2-hydroxymuconate <=> 5-Carboxy-2-oxohept-3-enedioate (R04379, EC 5.3.3.10). Catalysed by 5-carboxymethyl-2-hydroxymuconate isomerase: JHT90_12425.
4) 5-Carboxy-2-oxohept-3-enedioate => 2-Hydroxyhepta-2,4-dienedioate. 5-Carboxy-2-oxohept-3-enedioate <=> 2-Hydroxyhepta-2,4-dienedioate + CO2 (R04380, EC 4.1.1.68). Catalysed by 5-oxopent-3-ene-1,2,5-tricarboxylate decarboxylase / 2-hydroxyhepta-2,4-diene-1,7-dioate isomerase: JHT90_12405, JHT90_12410.
5) 2-Hydroxyhepta-2,4-dienedioate => 2-Oxohept-3-enedioate. 2-Oxohept-3-enedioate <=> 2-Hydroxyhepta-2,4-dienedioate (R04134, EC 5.3.3.-). Catalysed by 5-oxopent-3-ene-1,2,5-tricarboxylate decarboxylase / 2-hydroxyhepta-2,4-diene-1,7-dioate isomerase: JHT90_12405, JHT90_12410.

Further reactions:
  2-Hydroxymuconate <=> gamma-Oxalocrotonate (R03966, EC 5.3.2.6). Catalysed by 4-oxalocrotonate tautomerase: JHT90_05755.
  2-Hydroxy-5-methyl-cis,cis-muconate <=> 2-Oxo-5-methyl-cis-muconate (R05389, EC 5.3.2.6). Catalysed by 4-oxalocrotonate tautomerase: JHT90_05755.
  Phenol => 4-Hydroxybenzoate. 4-Hydroxybenzoate <=> Phenol + CO2 (R01238, EC 4.1.1.61). Catalysed by flavin prenyltransferase: JHT90_14590.
  4-Hydroxyphenylacetate => 3,4-Dihydroxyphenylacetate. 4-Hydroxyphenylacetate + Oxygen + NADH + H+ <=> 3,4-Dihydroxyphenylacetate + NAD+ + H2O (R02698, EC 1.14.14.9). Catalysed by 4-hydroxyphenylacetate 3-monooxygenase: hpaB (JHT90_12470), hpaB (JHT90_13905); flavin reductase (NADH): hpaC (JHT90_12475).
  1-Hydroxymethylnaphthalene => 1-Naphthaldehyde. 1-Hydroxymethylnaphthalene + NAD+ <=> 1-Naphthaldehyde + NADH + H+ (R06917, EC 1.1.1.1). Catalysed by S-(hydroxymethyl)glutathione dehydrogenase / alcohol dehydrogenase: JHT90_13475; alcohol dehydrogenase, propanol-preferring: adhP (JHT90_01670); alcohol dehydrogenase: yiaY (JHT90_13540).
  (2-Naphthyl)methanol => 2-Naphthaldehyde. (2-Naphthyl)methanol + NAD+ <=> 2-Naphthaldehyde + NADH + H+ (R06927, EC 1.1.1.1). Catalysed by S-(hydroxymethyl)glutathione dehydrogenase / alcohol dehydrogenase: JHT90_13475; alcohol dehydrogenase, propanol-preferring: adhP; alcohol dehydrogenase: yiaY.

Name of this pathway: Degradation of aromatic compounds - Entomomonas asaccharolytica
KEGG pathway eaz01220
Class: Pathway map

Microorganisms are known to be capable of degrading diverse chemical substances including man-made chemicals in the environment that are mostly aromatic compounds. This diagram illustrates combination patterns of reaction modules for biodegradation of aromatic compounds, consisting of three main types of ring dihydroxylation modules, followed by meta- or ortho-cleavage modules, together with an optional preprocessing module for converting methyl group to carboxyl group on the aromatic ring.

Modules complete in this genome:
  Homoprotocatechuate degradation, homoprotocatechuate => 2-oxohept-3-enedioate (M00533)
